Pentose and glucuronate interconversions in Legionella pneumophila (strain Paris)
Subsystem of Path2Models BMID000000140605, a genome-scale metabolic model of Legionella pneumophila (strain Paris). It holds 2 reactions and 2 genes.
The model assigns no subsystems; reactions are grouped by the KEGG pathway of their KEGG reaction, so a group may be only a fragment of its pathway. Arrows are two-way because the pipeline did not curate directions.

1. D-Ribulose-5-phosphate 3-epimerase, EC 5.1.3.1
   D-xylulose 5-phosphate(2-) ⇌ D-ribulose 5-phosphate(2-)  (intracellular)
   Genes: lpp0721

2. 2,5-dioxopentanoate:NADP+ 5-oxidoreductase, EC 1.2.1.-, 1.2.1.26, 1.2.1.3
   H2O + NADP(+) + 2,5-dioxopentanoate ⇌ 2 H(+) + 2-oxoglutarate + NADPH  (intracellular)
   Genes: lpp1305

Genes: lpp0721, lpp1305